Cardiolipin Biosynthesis CL(12:0/12:0/16:1(11Z)/26:1(11Z)) (SMP0005182, PW005980)

Organism: Saccharomyces cerevisiae
Category: Metabolic

Description
The biosynthesis of cardiolipin (CL) begins in the endoplasmic reticulum. Glycerone phosphate interacts with an NADPH resulting in the release of NADP and glycerol 3-phosphate. Glycerol 3-phosphate reacts with glycerol-3-phosphate O-acyltransferase resulting in the release of 1-acyl-sn-glycerol 3-phosphate (lysophosphatidic acid or LysoPA). The resulting compound reacts with an acyl-CoA via lysophosphatidate acyltransferase, resulting in the release of a phosphatidic acid (PA or 1,2-diacyl-sn-glycerol 3-phosphate). Phosphatidic acid is transported to the mitochondrial outer membrane. Once in, it gets transported into the mitochondrial inner membrane. The phosphatidic acid reacts with cytidine triphosphate through a phosphatidate cytidyltransferase resulting in the release of a CDP-diacylglycerol (CDP-DG). The resulting compound reacts with a glycerol 3-phosphate through a CDP-diacylglycerol-glycerol-3-phosphate 3-phosphatidyltransferase resulting in the release of cytidine monophosphate and phosphatidylglycerophosphate (PGP). PGP reacts with phosphatidylglycerophosphatase GEP4 resulting in the release of phosphatidylglycerol (PG). PG reacts with a CDP-DG through a cardiolipin synthase resulting in the release of CL and cytidine monophosphate. Cardiolipin remodelling begins with the removal of an acyl chain to form 1-monolysocardiolipin (1-MLCL) via the lipase Cld1p. This is followed by the enzyme Taz1p transferring an acyl chain from a phospholipid (e.g. phosphatidylcholine) to reform cardiolipin.

Steps
1. Hydrogen Ion + Glycerone phosphate + NADPH => NADP + Glycerol 3-phosphate
2. (2E)-Hexadecenoyl-CoA + Glycerol 3-phosphate => Coenzyme A + 1-palmitoylglycerol 3-phosphate; catalysed by Glycerol-3-phosphate O-acyltransferase (GPT2, SCT1)
3. Palmityl-CoA + 1-palmitoylglycerol 3-phosphate => Coenzyme A + PA(12:0/12:0); catalysed by oleoyl-CoA: lysophosphatidate acyltransferase (LOA1, ALE1, TGL4, SLC1, TGL5)
4. Transport: PA(12:0/12:0) [Endoplasmic Reticulum] => PA(12:0/12:0) [Mitochondrial Outer Membrane]; transporter: ERMES COMPLEX (MMM1, MDM12, MDM10, MDM34)
5. Transport: PA(12:0/12:0) [Mitochondrial Outer Membrane] => PA(12:0/12:0) [Inner Membrane]; transporter: Ups1/Mdm35p heterodimer (UPS1, MDM35)
6. Cytidine triphosphate + Hydrogen Ion + PA(12:0/12:0) => CDP-DG(12:0/12:0) + Pyrophosphate; catalysed by Phosphatidate cytidylyltransferase (CDS1, TAM41); EC 2.7.7.41
7. CDP-DG(12:0/12:0) + Glycerol 3-phosphate => Cytidine monophosphate + PGP(12:0/12:0) + Hydrogen Ion; catalysed by CDP-diacylglycerol--glycerol-3-phosphate 3-phosphatidyltransferase (PGS1); EC 2.7.8.5
8. Water + PGP(12:0/12:0) => PG(12:0/12:0) + Phosphate; catalysed by Phosphatidylglycerophosphatase GEP4, mitochondrial (GEP4); EC 3.1.3.27
9. PG(12:0/12:0) + CDP-DG(16:1(11Z)/26:1(11Z)) => Cytidine monophosphate + Hydrogen Ion + CL(12:0/12:0/16:1(11Z)/26:1(11Z)); catalysed by Cardiolipin synthase (CMP-forming) (CRD1); EC 2.7.8.41
10. CL(12:0/12:0/16:1(11Z)/26:1(11Z)) => CL(12:0/12:0/16:1(11Z)/26:1(11Z)) (the change is not specified)
11. CL(12:0/12:0/16:1(11Z)/26:1(11Z)) => 1-MLCL(0:0/16:0/16:0/16:0); catalysed by lipase Cldp1 (CENPK1137D_3078)
12. 1-MLCL(0:0/16:0/16:0/16:0) => 2-MLCL(16:0/16:0/16:0/0:0)
13. 2-MLCL(16:0/16:0/16:0/0:0) => 2-MLCL(16:0/16:0/16:0/0:0) (the change is not specified)
14. 2-MLCL(16:0/16:0/16:0/0:0) => CL(12:0/12:0/16:1(11Z)/26:1(11Z)); catalysed by transacylase Taz1p (CENPK1137D_1833)

Proteins
Glycerol-3-phosphate O-acyltransferase 2 (GPT2, P36148); Glycerol-3-phosphate O-acyltransferase 1 (SCT1, P32784); acyl-CoA:lyso-phospholipid acyltransferase (ALE1, Q08548); Probable 1-acyl-sn-glycerol-3-phosphate acyltransferase (SLC1, P33333); Lipase 4 (TGL4, P36165); Lysophosphatidic acid:oleoyl-CoA acyltransferase 1 (LOA1, Q06508); Lipase 5 (TGL5, Q12043); CDP-diacylglycerol--glycerol-3-phosphate 3-phosphatidyltransferase (PGS1, P25578); Phosphatidate cytidylyltransferase, mitochondrial (TAM41, P53230); Phosphatidylglycerophosphatase GEP4, mitochondrial (GEP4, P38812); Protein UPS1, mitochondrial (UPS1, Q05776); Mitochondrial distribution and morphology protein 34 (MDM34, P53083); Phosphatidate cytidylyltransferase (CDS1, P38221); Mitochondrial distribution and morphology protein 35 (MDM35, O60200); Maintenance of mitochondrial morphology protein 1 (MMM1, P41800); Mitochondrial distribution and morphology protein 10 (MDM10, P18409); Mitochondrial distribution and morphology protein 12 (MDM12, Q92328); Cardiolipin synthase (CMP-forming) (CRD1, Q07560); lipase Cldp1 (CENPK1137D_3078, N1P9W4); transacylase Taz1p (CENPK1137D_1833, N1NWI7)

Metabolites
(2E)-Hexadecenoyl-CoA; 1-MLCL(0:0/16:0/16:0/16:0); 1-palmitoylglycerol 3-phosphate; 2-MLCL(16:0/16:0/16:0/0:0); CDP-DG(12:0/12:0); CDP-DG(16:1(11Z)/26:1(11Z)); CL(12:0/12:0/16:1(11Z)/26:1(11Z)); Coenzyme A; Cytidine monophosphate; Cytidine triphosphate; Glycerol 3-phosphate; Glycerone phosphate; Hydrogen Ion; NADP; NADPH; PA(12:0/12:0); PG(12:0/12:0); PGP(12:0/12:0); Palmityl-CoA; Phosphate; Pyrophosphate; Water